1349.244 (emmamglass/PATHGENN): Valine, leucine and isoleucine degradation
Organism: Streptococcus uberis
15 reactions and 7 genes.
The model file names no subsystems; reactions are grouped by the subsystem or pathway that their identifiers have in BiGG, VMH, KEGG or MetaCyc, so a group may be only a fragment of its pathway.
Gene identifiers with a prefix, such as sagr:SAIL_17270, appear to be sequence matches in KEGG and can belong to other species.

reaction | equation | compartment | EC | gene rule | PMID
rxn35545_c: (2S,3S)-3-hydroxy-2-methylbutanoyl-CoA:NAD+ oxidoreductase | 2-methyl-3-hydroxy-butyryl-CoA + NAD ⇌ 2-Methylacetoacetyl-CoA + NADH + H+ | cytosol | 1.1.1.178, 1.1.1.35 | sagr:SAIL_17270 | -
rxn33120_c: Acetyl-Coa C-Acyltransferase | CoA + 2-Methylacetoacetyl-CoA ⇌ Acetyl-CoA + Propionyl-CoA | cytosol | 2.3.1.16, 2.3.1.9 | sik:K710_0704 | -
rxn35544_c: 3-Hydroxy-2-methylpropanoate:NAD+ oxidoreductase | (2R)-3-hydroxy-2-methylpropanoate + NAD ⇌ (2S)-2-methyl-3-oxopropanoate + NADH + H+ | cytosol | 1.1.1.31, 1.1.1.35 | sagr:SAIL_17270 | -
rxn01996_c: Methylmalonyl-Coa Epimerase | L-methylmalonyl-CoA ⇌ D-methylmalonyl-CoA | cytosol | 5.1.99.1 | mfun:GXM21_09815 | -
rxn38055_c: Valine Transaminase | 2-Oxoglutarate + L-Valine ⇌ L-Glutamate + 3-Methyl-2-oxobutanoate | cytosol | 2.6.1.42, 2.6.1.6 | sub:SUB1010 | -
rxn38053_c: Isoleucine Transaminase | L-Isoleucine + 2-Oxoglutarate ⇌ 3MOP + L-Glutamate | cytosol | 2.6.1.42 | sub:SUB1010 | -
rxn38054_c: BRANCHED-CHAINAMINOTRANSFERLEU-RXN | L-Leucine + 2-Oxoglutarate ⇌ 4MOP + L-Glutamate | cytosol | 2.6.1.42, 2.6.1.6, 2.6.1.67 | sub:SUB1010 | -
rxn35554_c: 3-methyl-2-oxobutanoate dehydrogenase, 4-Methyl-2-oxopentanoate transforming | TPP + H+ + 4MOP ⇌ 3-Methyl-1-hydroxybutyl-TPP + CO2 | cytosol | 1.2.4.4 | sta:STHERM_c19760 | -
rxn35553_c: 3-methyl-2-oxobutanoate dehydrogenase, 3-Methyl-2-oxopentanoate transforming | TPP + H+ + 3MOP ⇌ 2-Methyl-1-hydroxybutyl-TPP + CO2 | cytosol | 1.2.4.4 | sta:STHERM_c19760 | -
rxn35549_c: 3-methyl-2-oxobutanoate dehydrogenase | TPP + H+ + 3-Methyl-2-oxobutanoate ⇌ CO2 + 2-Methyl-1-hydroxypropyl-TPP | cytosol | 1.2.4.4 | sta:STHERM_c19760 | -
rxn35551_c: 3-methyl-2-oxobutanoate dehydrogenase, 2-Methyl-1-hydroxypropyl-ThPP transforming | 2-Methyl-1-hydroxypropyl-TPP + Lipoamide ⇌ TPP + S-(2-Methylpropionyl)-dihydrolipoamide | cytosol | 1.2.4.4 | sta:STHERM_c19760 | -
rxn02925_c: L-Alanine:3-oxopropanoate aminotransferase | 3-Oxo-2-methylpropanoate + L-Alanine ⇌ L-3-Amino-isobutyrate + Pyruvate | cytosol | 2.6.1.18 | mhyd:GTQ55_12480 | -
rxn02949_c: (S)-3-Hydroxyisobutyryl-CoA hydro-lyase | Methacrylyl-CoA + H2O ⇌ (S)-3-Hydroxyisobutyryl-CoA | cytosol | 4.2.1.17 | dex:HWD60_13890 | -
rxn35541_c: Enoyl-Coa Hydratase, 3-Hydroxyisovaleryl-Coa Forming | H2O + Dimethylacryloyl-CoA ⇌ 3-Hydroxyisovaleryl-CoA | cytosol | 4.2.1.17 | dex:HWD60_13890 | -
rxn37861_c: Unsaturated Acyl-Coa Hydratase | 2-methyl-3-hydroxy-butyryl-CoA ⇌ Tiglyl-CoA + H2O | cytosol | 4.2.1.17 | dex:HWD60_13890 | -

Genes: sagr:SAIL_17270, mfun:GXM21_09815, sub:SUB1010, sik:K710_0704, mhyd:GTQ55_12480, sta:STHERM_c19760, dex:HWD60_13890